Vitamin B6 metabolism in Collinsella aerofaciens (metagenomic species pangenome msp_1244)
Subsystem of Gut microbiome atlas model msp_1244, a genome-scale metabolic model of Collinsella aerofaciens (metagenomic species pangenome msp_1244). It holds 5 reactions.
The model file names no subsystems; reactions are grouped by the subsystem or pathway that their identifiers have in BiGG, VMH, KEGG or MetaCyc, so a group may be only a fragment of its pathway.

1. ATP:pyridoxal 5'-phosphotransferase, EC 2.7.1.35
   ATP + Pyridoxal -> ADP + Pyridoxal phosphate  (cytosol)

2. Pyridoxine:NADP+ 4-oxidoreductase, EC 1.1.1.65
   NADPH + H+ + Pyridoxal -> NADP + Pyridoxol  (cytosol)

3. ATP:pyridoxal 5'-phosphotransferase, EC 2.7.1.35
   ATP + Pyridoxol -> ADP + Pyridoxine phosphate  (cytosol)

4. ATP:pyridoxal 5'-phosphotransferase, EC 2.7.1.35
   ATP + PM -> ADP + Pyridoxamine phosphate  (cytosol)

5. O-Phospho-4-hydroxy-L-threonine phospho-lyase (adding water), EC 4.2.3.1
   H2O + 4-(Phosphonooxy)-threonine -> Phosphate + H+ + 4-Hydroxy-L-threonine  (cytosol)